De Novo Triacylglycerol Biosynthesis TG(14:0/15:0/20:4(5Z,8Z,11Z,14Z)) (SMP0016238, PW017113)

Organism: Homo sapiens
Category: Metabolite Pathway / Metabolic

Steps
1. NADH + Dihydroxyacetone phosphate + Hydrogen Ion => NAD + Glycerol 3-phosphate; enzyme: Glycerol-3-phosphate dehydrogenase [NAD(+)], cytoplasmic (GPD1)
2. Tetradecanoyl-CoA + Glycerol 3-phosphate => Coenzyme A + LPA(14:0/0:0); enzyme: Glycerol-3-phosphate acyltransferase 1, mitochondrial (GPAM)
3. Pentadecanoyl-CoA + LPA(14:0/0:0) => Coenzyme A + PA(14:0/15:0); enzyme: 1-acyl-sn-glycerol-3-phosphate acyltransferase alpha (AGPAT1)
4. Water + PA(14:0/15:0) => DG(14:0/15:0/0:0) + Phosphate; enzyme: Phosphatidate phosphatase LPIN1 (LPIN1)
5. Arachidonyl-CoA + DG(14:0/15:0/0:0) => Coenzyme A + TG(14:0/15:0/20:4(5Z,8Z,11Z,14Z)); enzyme: Diacylglycerol O-acyltransferase 1 (DGAT1)

Linked pathways
Glycolysis via Dihydroxyacetone phosphate

Proteins
Glycerol-3-phosphate acyltransferase 1, mitochondrial (GPAM, Q9HCL2); Glycerol-3-phosphate dehydrogenase [NAD(+)], cytoplasmic (GPD1, P21695); 1-acyl-sn-glycerol-3-phosphate acyltransferase alpha (AGPAT1, Q99943); Diacylglycerol O-acyltransferase 1 (DGAT1, O75907); Phosphatidate phosphatase LPIN1 (LPIN1, Q14693)

Metabolites
Arachidonyl-CoA; Coenzyme A; DG(14:0/15:0/0:0); Dihydroxyacetone phosphate; Glycerol 3-phosphate; Hydrogen Ion; LPA(14:0/0:0); NAD; NADH; PA(14:0/15:0); Pentadecanoyl-CoA; Phosphate; TG(14:0/15:0/20:4(5Z,8Z,11Z,14Z)); Tetradecanoyl-CoA; Water

Summary
A triglyceride (TG, triacylglycerol, TAG, or triacylglyceride) is an ester derived from glycerol and three fatty acids. Triglycerides are the main constituents of body fat in humans and other animals, as well as vegetable fat. They are also present in the blood to enable the bidirectional transference of adipose fat and blood glucose from the liver, and are a major component of human skin oils. (Wikipedia) De novo biosynthesis of triglycerides is also known as the phosphatidic acid pathway, and it is mainly associated with the liver and adipose tissue. All membrane-localized enzymes are coloured dark green in the image. First, dihydroxyacetone phosphate (or glycerone phosphate) from glycolysis is used by the cytosolic enzyme glycerol-3-phosphate dehydrogenase [NAD(+)] to synthesize sn-glycerol 3-phosphate. Second, the mitochondrial outer membrane enzyme glycerol-3-phosphate acyltransferase esterifies an acyl-group to the sn-1 position of sn-glycerol 3-phosphate to form 1-acyl-sn-glycerol 3-phosphate (lysophosphatidic acid or LPA). The next three steps are localized to the endoplasmic reticulum membrane. The enzyme 1-acyl-sn-glycerol-3-phosphate acyltransferase converts LPA into phosphatidic acid (1,2-diacyl-sn-glycerol 3-phosphate) by esterifying an acyl-group to the sn-2 position of the glycerol backbone. Next, magnesium-dependent phosphatidate phosphatase catalyzes the conversion of phosphatidic acid into diacylglycerol. Last, the enzyme diacylglycerol O-acyltransferase synthesizes triacylglycerol from diacylglycerol and a fatty acyl-CoA.

References
PMID 18238778, PMID 21873652, PMID 16214399, PMID 8944226, PMID 24549054, PMID 7772607, PMID 14702039, PMID 17974005